TBhypo9906Balanced (celawson87/reverseEcology): Coenzyme A Biosynthesis
Organism: an organism or community that the file does not name
4 reactions and 4 genes.

1. (R)-Pantoate:beta-alanine ligase (AMP-forming) (rxn01791), EC 6.3.2.1
   ATP + beta-Alanine + Pantoate → PPi + AMP + PAN  (cytoplasm)
   Genes: kb|g.234916.CDS.714

2. ATP:pantothenate 4'-phosphotransferase (rxn12510), EC 2.7.1.33
   ATP + PAN ⇌ ADP + 4-phosphopantothenate  (cytoplasm)
   Genes: kb|g.234916.CDS.715

3. 5,10-Methylenetetrahydrofolate:3-methyl-2-oxobutanoate (rxn00912), EC 2.1.2.11
   H2O + 5-10-Methylenetetrahydrofolate + 3-Methyl-2-oxobutanoate ⇌ Tetrahydrofolate + 2-Dehydropantoate  (cytoplasm)
   Genes: kb|g.234916.CDS.632

4. ATP:pantetheine-4'-phosphate adenylyltransferase (rxn02175), EC 2.7.7.3
   ATP + Phosphopantetheine ⇌ PPi + Dephospho-CoA  (cytoplasm)
   Genes: kb|g.234916.CDS.116